Amino Acid Metabolism in an organism or community that the file does not name
Subsystem of SRR9205540.asm1 (Gibbons-Lab/2021_microbiome_course_data), a genome-scale metabolic model of an organism or community that the file does not name. It holds 30 reactions and 20 genes.
The model file names no subsystems; reactions are grouped by the subsystem or pathway that their identifiers have in BiGG, VMH, KEGG or MetaCyc, so a group may be only a fragment of its pathway.

- (S)-2-Acetolactate → 2-Oxo-3-hydroxyisovalerate in the cytosol. 2-Acetolactate methylmutase, encoded by k141_15_34.
- (R)-2,3-Dihydroxy-3-methylbutanoate + NADP+ ⇌ 2-Oxo-3-hydroxyisovalerate + H+ + NADPH in the cytosol. (R)-2,3-Dihydroxy-3-methylbutanoate:NADP+ oxidoreductase, encoded by k141_15_34.
- 2 methylbutyraldehyde + H2O + NAD+ ⇌ 2 methyl butanoic acid + 2 H+ + NADH in the cytosol. 2 methylbutanal dehydrogenase acid forming, no gene assigned.
- (S)-2-Acetolactate + Thiamine diphosphate ⇌ Hydroxy ethyl Thiamin diphosphate + Pyruvate in the cytosol. Acetolactate synthase (EC 2.2.1.6), encoded by k141_15_32.
- O-Acetyl-L-serine + Reduced thioredoxin + Thiosulfate → Acetate + L-Cysteine + Sulfite + Oxidized thioredoxin + H+ in the cytosol. O3-Acetyl-L-serine acetate-lyase (adding hydrogen sulfide), encoded by k141_19_123.
- L-Alanine + H2O + NAD+ → H+ + NADH + Ammonium + Pyruvate in the cytosol. L-alanine dehydrogenase (EC 1.4.1.1), encoded by k141_17_229. Rhea 18405, 18406; KEGG R00396; MetaNetX MNXR95687.
- 4-Phospho-L-aspartate + NADPH + H+ ⇌ L-Aspartate 4-semialdehyde + NADP+ + Phosphate in the cytosol. Aspartate-semialdehyde dehydrogenase, encoded by k141_44_341.
- L-Aspartate 4-semialdehyde + H+ + NADPH + Putrescine → Carboxyspermidine + H2O + NADP+ in the cytosol. Carboxyspermidine dehydrogenase (EC 1.5.1.43), encoded by k141_49_8. Rhea 34111, 34112; KEGG R09079; MetaNetX MNXR96936.
- Carboxyspermidine + H+ → CO2 + Spermidine in the cytosol. Carboxynorspermidine decarboxylase (EC 4.1.1.96), encoded by k141_49_10. Rhea 34095, 34096; KEGG R09081; MetaNetX MNXR96935.
- 2 ATP + L-Glutamine + H2O + Bicarbonate → 2 ADP + Carbamoyl phosphate + L-Glutamate + 2 H+ + Phosphate in the cytosol. Carbamoyl-phosphate synthase (glutamine-hydrolysing), encoded by k141_19_43 and k141_19_44.
- 5-O-(1-Carboxyvinyl)-3-phosphoshikimate → Chorismate + Phosphate in the cytosol. Chorismate synthase, encoded by k141_10_17.
- Acetyl-CoA + 2-Oxoglutarate + H2O + 2 H+ → CoA + 2 Hydroxybutane 1 2 4 tricarboxylate C7H7O7 in the cytosol. Homocitrate synthase, encoded by k141_15_24. MetaNetX MNXR100572.
- ATP + L-Homoserine → ADP + O-Phospho-L-homoserine + H+ in the cytosol. Homoserine kinase, encoded by k141_15_30.
- 3-Carboxy-2-hydroxy-4-methylpentanoate + NAD+ → (2S)-2-isopropyl-3-oxosuccinate + H+ + NADH in the cytosol. 3-isopropylmalate dehydrogenase, encoded by k141_15_28.
- (2S)-2-isopropyl-3-oxosuccinate + H+ → 4-Methyl-2-oxopentanoate + CO2 in the cytosol. (2S)-2-isopropyl-3-oxosuccinate decarboxylation (spontaneous), no gene assigned.
- L-Arogenate + Oxaloacetate ⇌ L-Aspartate + Prephenate + H+ in the cytosol. L-Aspartate 2-oxoglutarate aminotransferase, encoded by k141_32_30.
- L-Aspartate + ATP + L-Citrulline → AMP + N(omega)-(L-Arginino)succinate + Diphosphate + H+ in the cytosol. Argininosuccinate synthase, reversible, encoded by k141_42_348.
- L-Histidinol + NAD+ → H+ + L-Histidinal + NADH in the cytosol. L-Histidinol NAD oxidoreductase, encoded by k141_32_29.
- H2O + L-Histidinal + NAD+ → 2 H+ + L-Histidine + NADH in the cytosol. L-Histidinal NAD oxidoreductase, encoded by k141_32_29.
- Ornithine → Ammonium + L-Proline in the cytosol. Ornithine cyclodeaminase, encoded by k141_42_339.
- H2O + 1-(5-Phosphoribosyl)-ATP → Diphosphate + 1-(5-Phosphoribosyl)-AMP + H+ in the cytosol. Phosphoribosyl-ATP pyrophosphatase, encoded by k141_32_35.
- 2-Methylbutanoyl-CoA + Phosphate → 2 methylbutanoyl p + CoA in the cytosol. 2 oxobutanoyl coa phosphotransacetylation, no gene assigned.
- 2 methylbutanoyl p + ADP → 2 methyl butanoic acid + ATP in the cytosol. 2 methylbutanoyl p acyl kinase, encoded by k141_10_61.
- Isovaleryl-CoA + Phosphate → CoA + Isovaleryl phosphate in the cytosol. Isovaleryl coa phosphotransacetylation, no gene assigned.
- ADP + Isovaleryl phosphate → 3 methylbutanoic acid + ATP in the cytosol. Isovaleryl p acyl kinase, encoded by k141_10_61.
- Isobutyryl-CoA + Phosphate → CoA + Isobutyryl phosphate in the cytosol. Isobutyryl phosphotransacetylase, no gene assigned.
- ADP + Isobutyryl phosphate → 2 methylpropanoic acid + ATP in the cytosol. Isobutyryl p acyl kinase, encoded by k141_10_61.
- 2 methylpropanoic acid [cytosol] + H+ [cytosol] ⇌ 2 methylpropanoic acid [extracellular space] + H+ [extracellular space]. 2 methylpropanoic acid transport H symport, no gene assigned.
- H2O + L-Threonine O-3-phosphate ⇌ Phosphate + L-Threonine in the cytosol. Phospho-threonine phosphatase, no gene assigned.
- ATP + Shikimate → ADP + Shikimate 5-phosphate + H+ in the cytosol. Shikimate kinase, encoded by k141_32_174.

Genes: k141_15_34, k141_10_61, k141_15_32, k141_19_123, k141_17_229, k141_42_348, k141_44_341, k141_19_43, k141_19_44, k141_10_17, k141_49_10, k141_49_8, k141_15_24, k141_15_30, k141_15_28, k141_32_30, k141_32_29, k141_42_339, k141_32_35, k141_32_174